Cardiolipin Biosynthesis CL(18:4(6Z,9Z,12Z,15Z)/18:4(6Z,9Z,12Z,15Z)/16:1(9Z)/22:5(7Z,10Z,13Z,16Z,19Z)) (SMP0660646)

Organism: Rattus norvegicus
Category: Metabolite Pathway / Metabolic

Description
Cardiolipin (CL) is an important component of the inner mitochondrial membrane where it constitutes about 20% of the total lipid composition. It is essential for the optimal function of numerous enzymes that are involved in mitochondrial energy metabolism (Wikipedia). Cardiolipin biosynthesis occurs mainly in the mitochondria, but there also exists an alternative synthesis route for CDP-diacylglycerol that takes place in the endoplasmic reticulum. This second route may supplement this pathway. All membrane-localized enzymes are coloured dark green in the image. First, dihydroxyacetone phosphate (or glycerone phosphate) from glycolysis is used by the cytosolic enzyme glycerol-3-phosphate dehydrogenase [NAD(+)] to synthesize sn-glycerol 3-phosphate. Second, the mitochondrial outer membrane enzyme glycerol-3-phosphate acyltransferase esterifies an acyl-group to the sn-1 position of sn-glycerol 3-phosphate to form 1-acyl-sn-glycerol 3-phosphate (lysophosphatidic acid or LPA). Third, the enzyme 1-acyl-sn-glycerol-3-phosphate acyltransferase converts LPA into phosphatidic acid (PA or 1,2-diacyl-sn-glycerol 3-phosphate) by esterifying an acyl-group to the sn-2 position of the glycerol backbone. PA is then transferred to the inner mitochondrial membrane to continue cardiolipin synthesis. Fourth, magnesium-dependent phosphatidate cytidylyltransferase catalyzes the conversion of PA into CDP-diacylglycerol. Fifth, CDP-diacylglycerol--glycerol-3-phosphate 3-phosphatidyltransferase synthesizes phosphatidylglycerophosphate (PGP). Sixth, phosphatidylglycerophosphatase and protein-tyrosine phosphatase dephosphorylates PGP to form phosphatidylglycerol (PG). Last, cardiolipin synthase catalyzes the synthesis of cardiolipin by transferring a phosphatidyl group from a second CDP-diacylglycerol to PG. It requires a divalent metal cation cofactor.

References
PMID 15057822, PMID 22673903, PMID 15489334, PMID 15632090